KBase model GCF_000007605.1: Glycerophospholipid metabolism
Organism: Chlamydia caviae GPIC
40 reactions and 7 genes.
The model file names no subsystems; reactions are grouped by the subsystem or pathway that their identifiers have in BiGG, VMH, KEGG or MetaCyc, so a group may be only a fragment of its pathway.

1. sn-Glycerol-3-phosphate:NADP+ 2-oxidoreductase, EC 1.1.1.94
   NADP + Glycerol-3-phosphate <=> NADPH + H+ + Glycerone-phosphate  (cytosol)
   Genes: CCA_RS04585
   KEGG R00844

2. sn-Glycerol-3-phosphate:NAD+ 2-oxidoreductase, EC 1.1.1.8, 1.1.1.94
   NAD + Glycerol-3-phosphate <=> NADH + H+ + Glycerone-phosphate  (cytosol)
   Genes: CCA_RS04585
   KEGG R00842

3. glycerol-3-phosphate acyltransferase (C18:0), EC 2.3.1.15
   H+ + Glycerol-3-phosphate + Octadecanoyl-ACP => ACP + 1-octadecanoyl-sn-glycerol 3-phosphate  (cytosol)
   Genes: CCA_RS04060 or CCA_RS04040

4. 1-octadecanoyl-sn-glycerol 3-phosphate O-acyltransferase (n-C18:0), EC 2.3.1.51
   2 H+ + Octadecanoyl-ACP + 1-octadecanoyl-sn-glycerol 3-phosphate => ACP + 1,2-dioctadecanoyl-sn-glycerol 3-phosphate  (cytosol)
   Genes: CCA_RS00905

5. CDP-diacylglycerol synthetase (n-C18:0), EC 2.7.7.41
   CTP + 1,2-dioctadecanoyl-sn-glycerol 3-phosphate <=> PPi + H+ + CDP-1,2-dioctadecanoylglycerol  (cytosol)
   Genes: CCA_RS00915

6. Phosphatidylserine syntase (n-C18:0), EC 2.7.8.8
   L-Serine + CDP-1,2-dioctadecanoylglycerol => CMP + 2 H+ + phosphatidylserine dioctadecanoyl  (cytosol)
   Genes: CCA_RS03915

7. Phosphatidylserine decarboxylase (n-C18:0), EC 4.1.1.65
   2 H+ + phosphatidylserine dioctadecanoyl => CO2 + phosphatidylethanolamine dioctadecanoyl  (cytosol)

8. Phosphatidylglycerol synthase (n-C18:0), EC 2.7.8.5
   Glycerol-3-phosphate + CDP-1,2-dioctadecanoylglycerol <=> CMP + Phosphatidylglycerophosphate dioctadecanoyl  (cytosol)
   Genes: CCA_RS04120

9. cardiolipin hydrolase (periplasm, n-C18:0)
   1,2-dioctadecanoyl-sn-glycerol 3-phosphate + Phosphatidylglycerol dioctadecanoyl => H2O + cardiolipin tetraoctadecanoyl  (cytosol)

10. cardiolipin synthase (periplasmic, n-C18:0)
   Glycerol + cardiolipin tetraoctadecanoyl => 2 Phosphatidylglycerol dioctadecanoyl  (cytosol)

11. glycerol-3-phosphate acyltransferase (C12:0), EC 2.3.1.15
   Glycerol-3-phosphate + Dodecanoyl-ACP => ACP + 1-dodecanoyl-sn-glycerol 3-phosphate  (cytosol)
   Genes: CCA_RS04060 or CCA_RS04040

12. 1-tetradecanoyl-sn-glycerol 3-phosphate O-acyltransferase (n-C12:0), EC 2.3.1.51
   H+ + Dodecanoyl-ACP + 1-dodecanoyl-sn-glycerol 3-phosphate => ACP + 1,2-didodecanoyl-sn-glycerol 3-phosphate  (cytosol)
   Genes: CCA_RS00905

13. CDP-diacylglycerol synthetase (n-C12:0), EC 2.7.7.41
   CTP + 1,2-didodecanoyl-sn-glycerol 3-phosphate <=> PPi + H+ + CDP-1,2-didodecanoylglycerol  (cytosol)
   Genes: CCA_RS00915

14. Phosphatidylserine syntase (n-C12:0), EC 2.7.8.8
   L-Serine + CDP-1,2-didodecanoylglycerol => CMP + 2 H+ + phosphatidylserine didodecanoyl  (cytosol)
   Genes: CCA_RS03915

15. Phosphatidylglycerol synthase (n-C12:0), EC 2.7.8.5
   Glycerol-3-phosphate + CDP-1,2-didodecanoylglycerol <=> CMP + Phosphatidylglycerophosphate didodecanoyl  (cytosol)
   Genes: CCA_RS04120

16. glycerol-3-phosphate acyltransferase (C14:0), EC 2.3.1.15
   Glycerol-3-phosphate + Myristoyl-ACP => ACP + 1-tetradecanoyl-sn-glycerol 3-phosphate  (cytosol)
   Genes: CCA_RS04060 or CCA_RS04040

17. 1-tetradecanoyl-sn-glycerol 3-phosphate O-acyltransferase (n-C14:0), EC 2.3.1.51
   H+ + Myristoyl-ACP + 1-tetradecanoyl-sn-glycerol 3-phosphate => ACP + 1,2-ditetradecanoyl-sn-glycerol 3-phosphate  (cytosol)
   Genes: CCA_RS00905

18. CDP-diacylglycerol synthetase (n-C14:0), EC 2.7.7.41
   CTP + 1,2-ditetradecanoyl-sn-glycerol 3-phosphate <=> PPi + H+ + CDP-1,2-ditetradecanoylglycerol  (cytosol)
   Genes: CCA_RS00915

19. Phosphatidylserine syntase (n-C14:0), EC 2.7.8.8
   L-Serine + CDP-1,2-ditetradecanoylglycerol => CMP + 2 H+ + phosphatidylserine ditetradecanoyl  (cytosol)
   Genes: CCA_RS03915

20. Phosphatidylglycerol synthase (n-C14:0), EC 2.7.8.5
   Glycerol-3-phosphate + CDP-1,2-ditetradecanoylglycerol <=> CMP + Phosphatidylglycerophosphate ditetradecanoyl  (cytosol)
   Genes: CCA_RS04120

21. glycerol-3-phosphate acyltransferase (C18:1), EC 2.3.1.15
   2 H+ + Glycerol-3-phosphate + Octadecenoyl-ACP => ACP + 1-octadec-11-enoyl-sn-glycerol 3-phosphate  (cytosol)
   Genes: CCA_RS04060 or CCA_RS04040

22. 1-octadec-7-enoyl-sn-glycerol 3-phosphate O-acyltransferase (n-C18:1), EC 2.3.1.51
   H+ + Octadecenoyl-ACP + 1-octadec-11-enoyl-sn-glycerol 3-phosphate => ACP + 1,2-dioctadec-11-enoyl-sn-glycerol 3-phosphate  (cytosol)
   Genes: CCA_RS00905

23. CDP-diacylglycerol synthetase (n-C18:1), EC 2.7.7.41
   CTP + 1,2-dioctadec-11-enoyl-sn-glycerol 3-phosphate <=> PPi + H+ + CDP-1,2-dioctadec-11-enoylglycerol  (cytosol)
   Genes: CCA_RS00915

24. Phosphatidylglycerol synthase (n-C18:1), EC 2.7.8.5
   Glycerol-3-phosphate + CDP-1,2-dioctadec-11-enoylglycerol <=> CMP + Phosphatidylglycerophosphate dioctadec-11-enoyl  (cytosol)
   Genes: CCA_RS04120

25. Phosphatidylserine syntase (n-C18:1), EC 2.7.8.8
   L-Serine + CDP-1,2-dioctadec-11-enoylglycerol => CMP + 2 H+ + phosphatidylserine dioctadec-11-enoyl  (cytosol)
   Genes: CCA_RS03915

26. glycerol-3-phosphate acyltransferase (C14:1), EC 2.3.1.15
   2 H+ + Glycerol-3-phosphate + Tetradecenoyl-ACP => ACP + 1-tetradec-7-enoyl-sn-glycerol 3-phosphate  (cytosol)
   Genes: CCA_RS04060 or CCA_RS04040

27. 1-tetradec-7-enoyl-sn-glycerol 3-phosphate O-acyltransferase (n-C14:1), EC 2.3.1.51
   H+ + Tetradecenoyl-ACP + 1-tetradec-7-enoyl-sn-glycerol 3-phosphate => ACP + 1,2-ditetradec-7-enoyl-sn-glycerol 3-phosphate  (cytosol)
   Genes: CCA_RS00905

28. CDP-diacylglycerol synthetase (n-C14:1), EC 2.7.7.41
   CTP + 1,2-ditetradec-7-enoyl-sn-glycerol 3-phosphate <=> PPi + H+ + CDP-1,2-ditetradec-7-enoylglycerol  (cytosol)
   Genes: CCA_RS00915

29. Phosphatidylglycerol synthase (n-C14:1), EC 2.7.8.5
   Glycerol-3-phosphate + CDP-1,2-ditetradec-7-enoylglycerol <=> CMP + Phosphatidylglycerophosphate ditetradec-7-enoyl  (cytosol)
   Genes: CCA_RS04120

30. Phosphatidylserine syntase (n-C14:1), EC 2.7.8.8
   L-Serine + CDP-1,2-ditetradec-7-enoylglycerol => CMP + 2 H+ + phosphatidylserine ditetradec-7-enoyl  (cytosol)
   Genes: CCA_RS03915

31. glycerol-3-phosphate acyltransferase (C16:1), EC 2.3.1.15
   2 H+ + Glycerol-3-phosphate + Hexadecenoyl-ACP => ACP + 1-hexadec-9-enoyl-sn-glycerol 3-phosphate  (cytosol)
   Genes: CCA_RS04060 or CCA_RS04040

32. 1-hexadec-7-enoyl-sn-glycerol 3-phosphate O-acyltransferase (n-C16:1), EC 2.3.1.51
   H+ + Hexadecenoyl-ACP + 1-hexadec-9-enoyl-sn-glycerol 3-phosphate => ACP + 1,2-dihexadec-9-enoyl-sn-glycerol 3-phosphate  (cytosol)
   Genes: CCA_RS00905

33. CDP-diacylglycerol synthetase (n-C16:1), EC 2.7.7.41
   CTP + 1,2-dihexadec-9-enoyl-sn-glycerol 3-phosphate <=> PPi + H+ + CDP-1,2-dihexadec-9-enoylglycerol  (cytosol)
   Genes: CCA_RS00915

34. Phosphatidylserine syntase (n-C16:1), EC 2.7.8.8
   L-Serine + CDP-1,2-dihexadec-9-enoylglycerol => CMP + 2 H+ + phosphatidylserine dihexadec-9-enoyl  (cytosol)
   Genes: CCA_RS03915

35. Phosphatidylglycerol synthase (n-C16:1), EC 2.7.8.5
   Glycerol-3-phosphate + CDP-1,2-dihexadec-9-enoylglycerol <=> CMP + Phosphatidylglycerophosphate dihexadec-9-enoyl  (cytosol)
   Genes: CCA_RS04120

36. glycerol-3-phosphate acyltransferase (C16:0), EC 2.3.1.15
   2 H+ + Glycerol-3-phosphate + Palmitoyl-ACP => ACP + 1-hexadecanoyl-sn-glycerol 3-phosphate  (cytosol)
   Genes: CCA_RS04060 or CCA_RS04040

37. 1-hexadecanoyl-sn-glycerol 3-phosphate O-acyltransferase (n-C16:0), EC 2.3.1.51
   H+ + Palmitoyl-ACP + 1-hexadecanoyl-sn-glycerol 3-phosphate => ACP + 1,2-dihexadecanoyl-sn-glycerol 3-phosphate  (cytosol)
   Genes: CCA_RS00905

38. CDP-diacylglycerol synthetase (n-C16:0), EC 2.7.7.41
   CTP + 1,2-dihexadecanoyl-sn-glycerol 3-phosphate <=> PPi + H+ + CDP-1,2-dihexadecanoylglycerol  (cytosol)
   Genes: CCA_RS00915

39. Phosphatidylglycerol synthase (n-C16:0), EC 2.7.8.5
   Glycerol-3-phosphate + CDP-1,2-dihexadecanoylglycerol <=> CMP + Phosphatidylglycerophosphate dihexadecanoyl  (cytosol)
   Genes: CCA_RS04120

40. Phosphatidylserine syntase (n-C16:0), EC 2.7.8.8
   L-Serine + CDP-1,2-dihexadecanoylglycerol => CMP + 2 H+ + phosphatidylserine dihexadecanoyl  (cytosol)
   Genes: CCA_RS03915